A KEGG organism pathway
Organism: Thermobaculum terrenum (Prokaryotes > Bacteria > Chloroflexota > Thermobaculum) (part 2 of 5)
Derived from the reference map by orthology, which does not show that the pathway is active here.

Reaction sequence 23
3) [Dihydrolipoyllysine-residue acetyltransferase] S-acetyldihydrolipoyllysine => Acetyl-CoA + Enzyme N6-(dihydrolipoyl)lysine. Acetyl-CoA + Enzyme N6-(dihydrolipoyl)lysine <=> CoA + [Dihydrolipoyllysine-residue acetyltransferase] S-acetyldihydrolipoyllysine (R02569, EC 2.3.1.12). Catalysed by pyruvate dehydrogenase E2 component (dihydrolipoyllysine-residue acetyltransferase): Tter_0092.
- Alternative to steps 1-3: Pyruvate <=> Acetyl-CoA. Pyruvate + CoA + NAD+ <=> Acetyl-CoA + CO2 + NADH + H+ (R00209, EC 1.2.1.104). Catalysed by pyruvate dehydrogenase E1 component subunit alpha: Tter_0090; pyruvate dehydrogenase E1 component subunit beta: Tter_0091; dihydrolipoyl dehydrogenase: Tter_1451; pyruvate dehydrogenase E2 component (dihydrolipoyllysine-residue acetyltransferase): Tter_0092. Alternatively: 2 Reduced ferredoxin + Acetyl-CoA + CO2 + 2 H+ <=> 2 Oxidized ferredoxin + Pyruvate + CoA (R01196, EC 1.2.7.11). Catalysed by 2-oxoglutarate/2-oxoacid ferredoxin oxidoreductase subunit alpha: Tter_0334; 2-oxoglutarate/2-oxoacid ferredoxin oxidoreductase subunit beta: Tter_0335.
4) Enzyme N6-(dihydrolipoyl)lysine <=> Enzyme N6-(lipoyl)lysine. Enzyme N6-(dihydrolipoyl)lysine + NAD+ <=> Enzyme N6-(lipoyl)lysine + NADH + H+ (R07618, EC 1.8.1.4). Catalysed by dihydrolipoyl dehydrogenase: Tter_1451.

Reaction sequence 24
1) GDP-mannose <=> GDP-4-dehydro-6-deoxy-D-mannose. GDP-mannose <=> GDP-4-dehydro-6-deoxy-D-mannose + H2O (R00888, EC 4.2.1.47). Catalysed by GDPmannose 4,6-dehydratase: Tter_1711.
2) GDP-4-dehydro-6-deoxy-D-mannose <=> GDP-6-deoxy-D-mannose. GDP-6-deoxy-D-mannose + NAD+ <=> GDP-4-dehydro-6-deoxy-D-mannose + NADH + H+ (R03397, EC 1.1.1.281). Catalysed by GDP-4-dehydro-6-deoxy-D-mannose reductase: Tter_1710. Alternatively: GDP-6-deoxy-D-mannose + NADP+ <=> GDP-4-dehydro-6-deoxy-D-mannose + NADPH + H+ (R03399, EC 1.1.1.281). Catalysed by GDP-4-dehydro-6-deoxy-D-mannose reductase: Tter_1710.

Reaction sequence 25
1) Nitrate <=> Nitrite. Nitrite + Acceptor + H2O <=> Nitrate + Reduced acceptor (R00798, EC 1.7.99.-). Catalysed by assimilatory nitrate reductase catalytic subunit: Tter_2539.
2) Nitrite <=> Ammonia. Ammonia + 2 H2O + 6 Oxidized ferredoxin <=> Nitrite + 6 Reduced ferredoxin + 6 H+ (R00790, EC 1.7.7.1). Catalysed by ferredoxin-nitrite reductase: Tter_1333.

Reaction sequence 26
1) alpha-D-Galactose <=> alpha-D-Galactose 1-phosphate. ATP + alpha-D-Galactose <=> ADP + alpha-D-Galactose 1-phosphate (R01092, EC 2.7.1.6). Catalysed by galactokinase: Tter_0554, Tter_2202.
2) alpha-D-Galactose 1-phosphate <=> UDP-alpha-D-galactose. UDP-glucose + alpha-D-Galactose 1-phosphate <=> D-Glucose 1-phosphate + UDP-alpha-D-galactose (R00955, EC 2.7.7.12). Catalysed by UDPglucose--hexose-1-phosphate uridylyltransferase: Tter_0555, Tter_2204.

Reaction sequence 27
1) L-Proline <=> (S)-1-Pyrroline-5-carboxylate. L-Proline + Quinone <=> (S)-1-Pyrroline-5-carboxylate + Hydroquinone (R01253, EC 1.5.5.2). Catalysed by proline dehydrogenase: Tter_0599.
2) (S)-1-Pyrroline-5-carboxylate <=> L-Glutamate 5-semialdehyde. L-Glutamate 5-semialdehyde <=> (S)-1-Pyrroline-5-carboxylate + H2O (R03314). Non-enzymatic.
3) L-Glutamate 5-semialdehyde <=> L-Glutamate. L-Glutamate 5-semialdehyde + NADP+ + H2O <=> L-Glutamate + NADPH + H+ (R13148, EC 1.2.1.88). Catalysed by 1-pyrroline-5-carboxylate dehydrogenase: Tter_0870.

Reaction sequence 28 (genes listed for only part of it)
1) beta-D-Glucose 6-phosphate <=> D-Glucono-1,5-lactone 6-phosphate. Reaction R02736 (Tter_0413), as in step 1 of reaction sequence 12. Alternatively: Reaction R10907 (Tter_0413), as in step 1 of reaction sequence 12.
2) D-Glucono-1,5-lactone 6-phosphate <=> 6-Phospho-D-gluconate. Reaction R02035 (Tter_0412), as in step 2 of reaction sequence 12.
3) 6-Phospho-D-gluconate <=> D-Ribulose 5-phosphate. Reaction R01528 (Tter_0833), as in step 3 of reaction sequence 12. Alternatively: Reaction R10221 (Tter_0833), as in step 3 of reaction sequence 12.
4) D-Ribulose 5-phosphate <=> D-Xylulose 5-phosphate (R01529, EC 5.1.3.1). Catalysed by ribulose-phosphate 3-epimerase: Tter_0287, Tter_2004.
5) From the product of step 3: D-Ribulose 5-phosphate <=> D-Ribose 5-phosphate. D-Ribose 5-phosphate <=> D-Ribulose 5-phosphate (R01056, EC 5.3.1.6). Catalysed by ribose 5-phosphate isomerase A: Tter_1457; ribose 5-phosphate isomerase B: Tter_2482.
6) D-Ribose 5-phosphate + D-Xylulose 5-phosphate <=> Sedoheptulose 7-phosphate + D-Glyceraldehyde 3-phosphate. Sedoheptulose 7-phosphate + D-Glyceraldehyde 3-phosphate <=> D-Ribose 5-phosphate + D-Xylulose 5-phosphate (R01641, EC 2.2.1.1). Catalysed by transketolase: Tter_0415, Tter_1527, Tter_1528.
7) Sedoheptulose 7-phosphate + D-Glyceraldehyde 3-phosphate <=> D-Erythrose 4-phosphate + D-Fructose 6-phosphate. Reaction R08575. No gene is listed for this step.
8) D-Erythrose 4-phosphate + D-Xylulose 5-phosphate <=> D-Fructose 6-phosphate + D-Glyceraldehyde 3-phosphate. D-Fructose 6-phosphate + D-Glyceraldehyde 3-phosphate <=> D-Erythrose 4-phosphate + D-Xylulose 5-phosphate (R01067, EC 2.2.1.1). Catalysed by transketolase: Tter_0415, Tter_1527, Tter_1528.
9) D-Fructose 6-phosphate <=> alpha-D-Glucose 6-phosphate. alpha-D-Glucose 6-phosphate <=> D-Fructose 6-phosphate (R13199, EC 5.3.1.9). Catalysed by glucose-6-phosphate isomerase, archaeal: Tter_2457.
10) alpha-D-Glucose 6-phosphate <=> beta-D-Glucose 6-phosphate (R02739, EC 5.3.1.9). Catalysed by glucose-6-phosphate isomerase, archaeal: Tter_2457.

Reaction sequence 29 (genes listed for only part of it)
1) 5-Phospho-alpha-D-ribose 1-diphosphate + L-Glutamine <=> 5-Phosphoribosylamine. 5-Phosphoribosylamine + Diphosphate + L-Glutamate <=> L-Glutamine + 5-Phospho-alpha-D-ribose 1-diphosphate + H2O (R01072, EC 2.4.2.14). Catalysed by amidophosphoribosyltransferase: Tter_1191.
2) 5-Phosphoribosylamine <=> 5'-Phosphoribosylglycinamide. ATP + 5-Phosphoribosylamine + Glycine <=> ADP + Orthophosphate + 5'-Phosphoribosylglycinamide (R04144, EC 6.3.4.13). Catalysed by phosphoribosylamine---glycine ligase: Tter_0960.
3) 5'-Phosphoribosylglycinamide <=> 5'-Phosphoribosyl-N-formylglycinamide. 10-Formyltetrahydrofolate + 5'-Phosphoribosylglycinamide <=> Tetrahydrofolate + 5'-Phosphoribosyl-N-formylglycinamide (R04325, EC 2.1.2.2). Catalysed by phosphoribosylglycinamide formyltransferase 1: Tter_1407.
4) 5'-Phosphoribosyl-N-formylglycinamide <=> 2-(Formamido)-N1-(5'-phosphoribosyl)acetamidine. ATP + 5'-Phosphoribosyl-N-formylglycinamide + L-Glutamine + H2O <=> ADP + Orthophosphate + 2-(Formamido)-N1-(5'-phosphoribosyl)acetamidine + L-Glutamate (R04463, EC 6.3.5.3). Catalysed by phosphoribosylformylglycinamidine synthase subunit PurS: Tter_1013; phosphoribosylformylglycinamidine synthase subunit PurQ / glutaminase: Tter_1014; phosphoribosylformylglycinamidine synthase subunit PurL: Tter_1015.
5) 2-(Formamido)-N1-(5'-phosphoribosyl)acetamidine <=> Aminoimidazole ribotide. ATP + 2-(Formamido)-N1-(5'-phosphoribosyl)acetamidine <=> ADP + Orthophosphate + Aminoimidazole ribotide (R04208, EC 6.3.3.1). Catalysed by phosphoribosylformylglycinamidine cyclo-ligase: Tter_2640.
6) Aminoimidazole ribotide <=> 5-Carboxyamino-1-(5-phospho-D-ribosyl)imidazole. Reaction R07404. No gene is listed for this step.
7) 5-Carboxyamino-1-(5-phospho-D-ribosyl)imidazole <=> 1-(5-Phospho-D-ribosyl)-5-amino-4-imidazolecarboxylate (R07405, EC 5.4.99.18). Catalysed by 5-(carboxyamino)imidazole ribonucleotide mutase: Tter_1405.
8) 1-(5-Phospho-D-ribosyl)-5-amino-4-imidazolecarboxylate <=> 1-(5'-Phosphoribosyl)-5-amino-4-(N-succinocarboxamide)-imidazole. ATP + 1-(5-Phospho-D-ribosyl)-5-amino-4-imidazolecarboxylate + L-Aspartate <=> ADP + Orthophosphate + 1-(5'-Phosphoribosyl)-5-amino-4-(N-succinocarboxamide)-imidazole (R04591, EC 6.3.2.6). Catalysed by phosphoribosylaminoimidazole-succinocarboxamide synthase: Tter_1012.
9) 1-(5'-Phosphoribosyl)-5-amino-4-(N-succinocarboxamide)-imidazole <=> 1-(5'-Phosphoribosyl)-5-amino-4-imidazolecarboxamide. 1-(5'-Phosphoribosyl)-5-amino-4-(N-succinocarboxamide)-imidazole <=> Fumarate + 1-(5'-Phosphoribosyl)-5-amino-4-imidazolecarboxamide (R04559, EC 4.3.2.2). Catalysed by adenylosuccinate lyase: Tter_1011.
10) 1-(5'-Phosphoribosyl)-5-amino-4-imidazolecarboxamide <=> 1-(5'-Phosphoribosyl)-5-formamido-4-imidazolecarboxamide. 10-Formyltetrahydrofolate + 1-(5'-Phosphoribosyl)-5-amino-4-imidazolecarboxamide <=> Tetrahydrofolate + 1-(5'-Phosphoribosyl)-5-formamido-4-imidazolecarboxamide (R04560, EC 2.1.2.3). Catalysed by phosphoribosylaminoimidazolecarboxamide formyltransferase / IMP cyclohydrolase: Tter_1406.
11) 1-(5'-Phosphoribosyl)-5-formamido-4-imidazolecarboxamide <=> IMP. IMP + H2O <=> 1-(5'-Phosphoribosyl)-5-formamido-4-imidazolecarboxamide (R01127, EC 3.5.4.10). Catalysed by phosphoribosylaminoimidazolecarboxamide formyltransferase / IMP cyclohydrolase: Tter_1406.

Reaction sequence 30 (genes listed for only part of it)
1) Acetyl-CoA + Oxaloacetate <=> Citrate. Reaction R00351 (Tter_1189), as in step 1 of reaction sequence 11.
2) Citrate <=> Isocitrate. Reaction R01325 (Tter_1224), as in step 2 of reaction sequence 11. Then: Reaction R01900 (Tter_1224), as in step 2 of reaction sequence 11. Alternatively: Reaction R01324 (Tter_1224), as in step 2 of reaction sequence 11.
3) Isocitrate <=> 2-Oxoglutarate. Reaction R00709 (Tter_0788), as in step 3 of reaction sequence 11.
4) 2-Oxoglutarate + Enzyme N6-(lipoyl)lysine => [Dihydrolipoyllysine-residue succinyltransferase] S-succinyldihydrolipoyllysine. 2-Oxoglutarate + Thiamin diphosphate <=> 3-Carboxy-1-hydroxypropyl-ThPP + CO2 (R00621, EC 1.2.4.2). Catalysed by 2-oxoglutarate dehydrogenase E1 component: Tter_0333. Then: 3-Carboxy-1-hydroxypropyl-ThPP + Enzyme N6-(lipoyl)lysine <=> [Dihydrolipoyllysine-residue succinyltransferase] S-succinyldihydrolipoyllysine + Thiamin diphosphate (R03316, EC 1.2.4.2). Catalysed by 2-oxoglutarate dehydrogenase E1 component: Tter_0333. Alternatively: 2-Oxoglutarate + Enzyme N6-(lipoyl)lysine <=> [Dihydrolipoyllysine-residue succinyltransferase] S-succinyldihydrolipoyllysine + CO2 (R01700, EC 1.2.4.2). Catalysed by 2-oxoglutarate dehydrogenase E1 component: Tter_0333.
5) [Dihydrolipoyllysine-residue succinyltransferase] S-succinyldihydrolipoyllysine => Succinyl-CoA + Enzyme N6-(dihydrolipoyl)lysine. Succinyl-CoA + Enzyme N6-(dihydrolipoyl)lysine <=> CoA + [Dihydrolipoyllysine-residue succinyltransferase] S-succinyldihydrolipoyllysine (R02570, EC 2.3.1.61). Catalysed by 2-oxoglutarate dehydrogenase E2 component (dihydrolipoamide succinyltransferase): Tter_0332.
6) Enzyme N6-(dihydrolipoyl)lysine <=> Enzyme N6-(lipoyl)lysine. Reaction R07618 (Tter_1451), as in step 4 of reaction sequence 23.
- Alternative to steps 4-5: 2-Oxoglutarate <=> Succinyl-CoA. 2 Reduced ferredoxin + Succinyl-CoA + CO2 + 2 H+ <=> 2 Oxidized ferredoxin + 2-Oxoglutarate + CoA (R01197, EC 1.2.7.11, 1.2.7.3). Catalysed by 2-oxoglutarate/2-oxoacid ferredoxin oxidoreductase subunit alpha: Tter_0334; 2-oxoglutarate/2-oxoacid ferredoxin oxidoreductase subunit beta: Tter_0335.
7) Succinyl-CoA <=> Succinate. ATP + Succinate + CoA <=> ADP + Orthophosphate + Succinyl-CoA (R00405, EC 6.2.1.5). Catalysed by succinyl-CoA synthetase alpha subunit: Tter_0288; succinyl-CoA synthetase beta subunit: Tter_0289.
8) Succinate <=> Fumarate. Quinone + Succinate <=> Hydroquinone + Fumarate (R02164, EC 1.3.5.1). Catalysed by succinate dehydrogenase flavoprotein subunit: Tter_0785; succinate dehydrogenase iron-sulfur subunit: Tter_0784; succinate dehydrogenase cytochrome b subunit: Tter_0787; succinate dehydrogenase membrane anchor subunit: Tter_0786.
9) Fumarate <=> (S)-Malate. (S)-Malate <=> Fumarate + H2O (R01082, EC 4.2.1.2). Catalysed by fumarate hydratase, class II: Tter_0422.
10) (S)-Malate <=> Oxaloacetate. Reaction R00342 or R00361. No gene is listed for this step.

Reaction sequence 31 (genes listed for only part of it)
1) 5-Phospho-alpha-D-ribose 1-diphosphate <=> 1-(5-Phospho-D-ribosyl)-ATP. 1-(5-Phospho-D-ribosyl)-ATP + Diphosphate <=> ATP + 5-Phospho-alpha-D-ribose 1-diphosphate (R01071, EC 2.4.2.17). Catalysed by ATP phosphoribosyltransferase: Tter_0658.
2) 1-(5-Phospho-D-ribosyl)-ATP <=> Phosphoribosyl-AMP. Reaction R04035. No gene is listed for this step.
3) Phosphoribosyl-AMP <=> 5-(5-Phospho-D-ribosylaminoformimino)-1-(5-phosphoribosyl)-imidazole-4-carboxamide. Phosphoribosyl-AMP + H2O <=> 5-(5-Phospho-D-ribosylaminoformimino)-1-(5-phosphoribosyl)-imidazole-4-carboxamide (R04037, EC 3.5.4.19). Catalysed by phosphoribosyl-AMP cyclohydrolase: Tter_0665.
4) 5-(5-Phospho-D-ribosylaminoformimino)-1-(5-phosphoribosyl)-imidazole-4-carboxamide <=> N-(5'-Phospho-D-1'-ribulosylformimino)-5-amino-1-(5''-phospho-D-ribosyl)-4-imidazolecarboxamide (R04640, EC 5.3.1.16). Catalysed by phosphoribosylformimino-5-aminoimidazole carboxamide ribotide isomerase: Tter_0663.
5) N-(5'-Phospho-D-1'-ribulosylformimino)-5-amino-1-(5''-phospho-D-ribosyl)-4-imidazolecarboxamide <=> D-erythro-1-(Imidazol-4-yl)glycerol 3-phosphate. N-(5'-Phospho-D-1'-ribulosylformimino)-5-amino-1-(5''-phospho-D-ribosyl)-4-imidazolecarboxamide + L-Glutamine <=> D-erythro-1-(Imidazol-4-yl)glycerol 3-phosphate + 1-(5'-Phosphoribosyl)-5-amino-4-imidazolecarboxamide + L-Glutamate (R04558, EC 4.3.2.10). Catalysed by imidazole glycerol-phosphate synthase subunit HisF: Tter_0664; imidazole glycerol-phosphate synthase subunit HisH: Tter_0662.
6) D-erythro-1-(Imidazol-4-yl)glycerol 3-phosphate <=> 3-(Imidazol-4-yl)-2-oxopropyl phosphate. D-erythro-1-(Imidazol-4-yl)glycerol 3-phosphate <=> 3-(Imidazol-4-yl)-2-oxopropyl phosphate + H2O (R03457, EC 4.2.1.19). Catalysed by imidazoleglycerol-phosphate dehydratase: Tter_0661.
7) 3-(Imidazol-4-yl)-2-oxopropyl phosphate <=> L-Histidinol phosphate. L-Histidinol phosphate + 2-Oxoglutarate <=> 3-(Imidazol-4-yl)-2-oxopropyl phosphate + L-Glutamate (R03243, EC 2.6.1.9). Catalysed by histidinol-phosphate aminotransferase: Tter_0660, Tter_0772.
8) L-Histidinol phosphate <=> L-Histidinol. L-Histidinol phosphate + H2O <=> L-Histidinol + Orthophosphate (R03013, EC 3.1.3.15). Catalysed by histidinol-phosphatase (PHP family): Tter_1489.
9) L-Histidinol <=> L-Histidinal. L-Histidinol + NAD+ <=> L-Histidinal + NADH + H+ (R03012, EC 1.1.1.23). Catalysed by histidinol dehydrogenase: Tter_0659.
10) L-Histidinal <=> L-Histidine. L-Histidinal + H2O + NAD+ <=> L-Histidine + NADH + H+ (R01163, EC 1.1.1.23). Catalysed by histidinol dehydrogenase: Tter_0659.

Reaction sequence 32 (genes listed for only part of it)
1) alpha-D-Glucose <=> alpha-D-Glucose 6-phosphate. ATP + alpha-D-Glucose <=> ADP + alpha-D-Glucose 6-phosphate (R01786, EC 2.7.1.2). Catalysed by glucokinase: Tter_0018, Tter_1197, Tter_2139, Tter_2459.
2) alpha-D-Glucose 6-phosphate <=> D-Fructose 6-phosphate. Reaction R13199 (Tter_2457), as in step 9 of reaction sequence 28.
3) D-Fructose 6-phosphate <=> D-Fructose 1,6-bisphosphate. ATP + D-Fructose 6-phosphate <=> ADP + D-Fructose 1,6-bisphosphate (R00756, EC 2.7.1.11). Catalysed by ATP-dependent phosphofructokinase / diphosphate-dependent phosphofructokinase: Tter_0679, Tter_1794.
4) D-Fructose 1,6-bisphosphate <=> Glycerone phosphate + D-Glyceraldehyde 3-phosphate (R01068, EC 4.1.2.13). Catalysed by fructose-bisphosphate aldolase, class I: Tter_2456.
5) Glycerone phosphate <=> D-Glyceraldehyde 3-phosphate. D-Glyceraldehyde 3-phosphate <=> Glycerone phosphate (R01015, EC 5.3.1.1). Catalysed by triosephosphate isomerase (TIM): Tter_0915.
6) D-Glyceraldehyde 3-phosphate <=> 3-Phospho-D-glyceroyl phosphate. D-Glyceraldehyde 3-phosphate + Orthophosphate + NAD+ <=> 3-Phospho-D-glyceroyl phosphate + NADH + H+ (R01061, EC 1.2.1.12). Catalysed by glyceraldehyde 3-phosphate dehydrogenase (phosphorylating): Tter_0913.
7) 3-Phospho-D-glyceroyl phosphate <=> 3-Phospho-D-glycerate. Reaction R01512. No gene is listed for this step.
8) 3-Phospho-D-glycerate <=> 2-Phospho-D-glycerate. 2-Phospho-D-glycerate <=> 3-Phospho-D-glycerate (R01518, EC 5.4.2.11, 5.4.2.12). Catalysed by 2,3-bisphosphoglycerate-dependent phosphoglycerate mutase: Tter_2660; 2,3-bisphosphoglycerate-independent phosphoglycerate mutase: Tter_1702.
9) 2-Phospho-D-glycerate <=> Phosphoenolpyruvate. 2-Phospho-D-glycerate <=> Phosphoenolpyruvate + H2O (R00658, EC 4.2.1.11). Catalysed by enolase 1/2/3: Tter_0055.
10) Phosphoenolpyruvate <=> Pyruvate. ATP + Pyruvate <=> ADP + Phosphoenolpyruvate (R00200, EC 2.7.1.40). Catalysed by pyruvate kinase: Tter_1701.

Reaction sequence 33 (genes listed for only part of it)
1) L-Aspartate <=> 4-Phospho-L-aspartate. Reaction R00480 (Tter_0843), as in step 1 of reaction sequence 6.
2) 4-Phospho-L-aspartate <=> L-Aspartate 4-semialdehyde. Reaction R02291 (Tter_0845), as in step 2 of reaction sequence 6.
3) L-Aspartate 4-semialdehyde <=> L-Homoserine. Reaction R01773 (Tter_0844), as in step 3 of reaction sequence 6. Alternatively: Reaction R01775 (Tter_0844), as in step 3 of reaction sequence 6.
4) L-Homoserine <=> O-Succinyl-L-homoserine. Succinyl-CoA + L-Homoserine <=> CoA + O-Succinyl-L-homoserine (R01777, EC 2.3.1.46). Catalysed by homoserine O-acetyltransferase/O-succinyltransferase: Tter_0842.
5) O-Succinyl-L-homoserine <=> L-Cystathionine. O-Succinyl-L-homoserine + L-Cysteine <=> L-Cystathionine + Succinate (R03260, EC 2.5.1.48). Catalysed by cystathionine gamma-synthase: Tter_1212.
6) From the product of step 3: L-Homoserine <=> O-Phospho-L-homoserine. Reaction R01771 (Tter_0118), as in step 4 of reaction sequence 6.
7) O-Phospho-L-homoserine <=> L-Cystathionine. Reaction R13363. No gene is listed for this step.
8) L-Cystathionine <=> L-Homocysteine. Reaction R01286. No gene is listed for this step.
9) L-Homocysteine <=> L-Methionine. 5-Methyltetrahydrofolate + L-Homocysteine <=> Tetrahydrofolate + L-Methionine (R00946, EC 2.1.1.13). Catalysed by methionine synthase / methylenetetrahydrofolate reductase (NADH): Tter_1187. Alternatively: 5-Methyltetrahydropteroyltri-L-glutamate + L-Homocysteine <=> Tetrahydropteroyltri-L-glutamate + L-Methionine (R04405, EC 2.1.1.14). Catalysed by 5-methyltetrahydropteroyltriglutamate--homocysteine methyltransferase: Tter_1188.

Reaction sequence 34 (genes listed for only part of it)
1) L-Glutamate <=> L-Glutamyl-tRNA(Glu). tRNA(Glu) + L-Glutamate + ATP <=> L-Glutamyl-tRNA(Glu) + Diphosphate + AMP (R05578, EC 6.1.1.17). Catalysed by glutamyl-tRNA synthetase: Tter_0077.
2) L-Glutamyl-tRNA(Glu) <=> (S)-4-Amino-5-oxopentanoate. L-Glutamyl-tRNA(Glu) + NADPH + H+ <=> (S)-4-Amino-5-oxopentanoate + tRNA(Glu) + NADP+ (R04109, EC 1.2.1.70). Catalysed by glutamyl-tRNA reductase: Tter_0286.
3) (S)-4-Amino-5-oxopentanoate <=> 5-Aminolevulinate. 5-Aminolevulinate <=> (S)-4-Amino-5-oxopentanoate (R02272, EC 5.4.3.8). Catalysed by glutamate-1-semialdehyde 2,1-aminomutase: Tter_0285, Tter_0352, Tter_1965.
4) 5-Aminolevulinate <=> Porphobilinogen. 2 5-Aminolevulinate <=> Porphobilinogen + 2 H2O (R00036, EC 4.2.1.24). Catalysed by porphobilinogen synthase: Tter_1340.
5) Porphobilinogen <=> Hydroxymethylbilane. 4 Porphobilinogen + H2O <=> Hydroxymethylbilane + 4 Ammonia (R00084, EC 2.5.1.61). Catalysed by hydroxymethylbilane synthase: Tter_1342.
6) Hydroxymethylbilane <=> Uroporphyrinogen III. Hydroxymethylbilane <=> Uroporphyrinogen III + H2O (R03165, EC 4.2.1.75). Catalysed by uroporphyrinogen-III synthase: Tter_1341.
7) Uroporphyrinogen III <=> Coproporphyrinogen III. Uroporphyrinogen III <=> Coproporphyrinogen III + 4 CO2 (R03197, EC 4.1.1.37). Catalysed by uroporphyrinogen decarboxylase: Tter_2590.
8) Coproporphyrinogen III <=> Protoporphyrinogen IX. Reaction R03220 or R06895. No gene is listed for this step.
9) Protoporphyrinogen IX <=> Protoporphyrin. Protoporphyrinogen IX + 3 Quinone <=> Protoporphyrin + 3 Hydroquinone (R09489, EC 1.3.5.3). Catalysed by menaquinone-dependent protoporphyrinogen oxidase: Tter_2554, Tter_2562.
10) Protoporphyrin <=> Heme. Protoporphyrin + Fe2+ <=> Heme + 2 H+ (R00310, EC 4.98.1.1). Catalysed by protoporphyrin/coproporphyrin ferrochelatase: Tter_2591.

Reaction sequence 35 (genes listed for only part of it)
1) GTP <=> 2,5-Diamino-6-(5-phospho-D-ribosylamino)pyrimidin-4(3H)-one. GTP + 4 H2O <=> Formate + 2,5-Diamino-6-(5-phospho-D-ribosylamino)pyrimidin-4(3H)-one + 2 Orthophosphate (R00425, EC 3.5.4.25). Catalysed by 3,4-dihydroxy 2-butanone 4-phosphate synthase / GTP cyclohydrolase II: Tter_2767.
2) 2,5-Diamino-6-(5-phospho-D-ribosylamino)pyrimidin-4(3H)-one <=> 5-Amino-6-(5'-phosphoribosylamino)uracil. 2,5-Diamino-6-(5-phospho-D-ribosylamino)pyrimidin-4(3H)-one + H2O <=> 5-Amino-6-(5'-phosphoribosylamino)uracil + Ammonia (R03459, EC 3.5.4.26). Catalysed by diaminohydroxyphosphoribosylaminopyrimidine deaminase / 5-amino-6-(5-phosphoribosylamino)uracil reductase: Tter_2620.
3) 5-Amino-6-(5'-phosphoribosylamino)uracil <=> 5-Amino-6-(5'-phospho-D-ribitylamino)uracil. 5-Amino-6-(5'-phospho-D-ribitylamino)uracil + NADP+ <=> 5-Amino-6-(5'-phosphoribosylamino)uracil + NADPH + H+ (R03458, EC 1.1.1.193). Catalysed by diaminohydroxyphosphoribosylaminopyrimidine deaminase / 5-amino-6-(5-phosphoribosylamino)uracil reductase: Tter_2620.
4) 5-Amino-6-(5'-phospho-D-ribitylamino)uracil <=> 5-Amino-6-(1-D-ribitylamino)uracil. Reaction R07280. No gene is listed for this step.
5) New starting compound: D-Ribulose 5-phosphate <=> L-3,4-Dihydroxybutan-2-one 4-phosphate. D-Ribulose 5-phosphate <=> L-3,4-Dihydroxybutan-2-one 4-phosphate + Formate (R07281, EC 4.1.99.12). Catalysed by 3,4-dihydroxy 2-butanone 4-phosphate synthase / GTP cyclohydrolase II: Tter_2767.
6) 5-Amino-6-(1-D-ribitylamino)uracil + L-3,4-Dihydroxybutan-2-one 4-phosphate <=> 6,7-Dimethyl-8-(D-ribityl)lumazine. 5-Amino-6-(1-D-ribitylamino)uracil + L-3,4-Dihydroxybutan-2-one 4-phosphate <=> 6,7-Dimethyl-8-(D-ribityl)lumazine + 2 H2O + Orthophosphate (R04457, EC 2.5.1.78). Catalysed by 6,7-dimethyl-8-ribityllumazine synthase: Tter_2768.
7) 6,7-Dimethyl-8-(D-ribityl)lumazine <=> Riboflavin. 2 6,7-Dimethyl-8-(D-ribityl)lumazine <=> Riboflavin + 5-Amino-6-(1-D-ribitylamino)uracil (R00066, EC 2.5.1.9). Catalysed by riboflavin synthase: Tter_2766.
8) Riboflavin <=> FMN. ATP + Riboflavin <=> ADP + FMN (R00549, EC 2.7.1.26). Catalysed by riboflavin kinase / FMN adenylyltransferase: Tter_0907.
9) FMN <=> FAD. ATP + FMN <=> Diphosphate + FAD (R00161, EC 2.7.7.2). Catalysed by riboflavin kinase / FMN adenylyltransferase: Tter_0907.

Reaction sequence 36 (genes listed for only part of it)
1) Chorismate <=> Isochorismate. Reaction R01717. No gene is listed for this step.
2) Isochorismate <=> 2-Succinyl-5-enolpyruvyl-6-hydroxy-3-cyclohexene-1-carboxylate. Isochorismate + 2-Oxoglutarate <=> 2-Succinyl-5-enolpyruvyl-6-hydroxy-3-cyclohexene-1-carboxylate + CO2 (R08165, EC 2.2.1.9). Catalysed by 2-succinyl-5-enolpyruvyl-6-hydroxy-3-cyclohexene-1-carboxylate synthase: Tter_1233.
3) 2-Succinyl-5-enolpyruvyl-6-hydroxy-3-cyclohexene-1-carboxylate <=> (1R,6R)-6-Hydroxy-2-succinylcyclohexa-2,4-diene-1-carboxylate. 2-Succinyl-5-enolpyruvyl-6-hydroxy-3-cyclohexene-1-carboxylate <=> (1R,6R)-6-Hydroxy-2-succinylcyclohexa-2,4-diene-1-carboxylate + Pyruvate (R08166, EC 4.2.99.20). Catalysed by 2-succinyl-6-hydroxy-2,4-cyclohexadiene-1-carboxylate synthase: Tter_1232.
4) (1R,6R)-6-Hydroxy-2-succinylcyclohexa-2,4-diene-1-carboxylate <=> 2-Succinylbenzoate. 2-Succinylbenzoate + H2O <=> (1R,6R)-6-Hydroxy-2-succinylcyclohexa-2,4-diene-1-carboxylate (R04031, EC 4.2.1.113). Catalysed by o-succinylbenzoate synthase: Tter_0823.
5) 2-Succinylbenzoate <=> 2-Succinylbenzoyl-CoA. ATP + 2-Succinylbenzoate + CoA <=> AMP + Diphosphate + 2-Succinylbenzoyl-CoA (R04030, EC 6.2.1.26). Catalysed by o-succinylbenzoate---CoA ligase: Tter_1229.
6) 2-Succinylbenzoyl-CoA <=> 1,4-Dihydroxy-2-naphthoyl-CoA. 2-Succinylbenzoyl-CoA <=> 1,4-Dihydroxy-2-naphthoyl-CoA + H2O (R07263, EC 4.1.3.36). Catalysed by naphthoate synthase: Tter_1231.
7) 1,4-Dihydroxy-2-naphthoyl-CoA <=> 1,4-Dihydroxy-2-naphthoate. Reaction R07262. No gene is listed for this step.
8) 1,4-Dihydroxy-2-naphthoate + all-trans-Polyprenyl diphosphate <=> Demethylmenaquinol. all-trans-Polyprenyl diphosphate + 1,4-Dihydroxy-2-naphthoate <=> Demethylmenaquinol + Diphosphate + CO2 (R10757, EC 2.5.1.74). Catalysed by 1,4-dihydroxy-2-naphthoate polyprenyltransferase: Tter_1230.
9) Demethylmenaquinol <=> Menaquinol. Demethylmenaquinol + S-Adenosyl-L-methionine <=> Menaquinol + S-Adenosyl-L-homocysteine (R09736, EC 2.1.1.163). Catalysed by demethylmenaquinone methyltransferase / 2-methoxy-6-polyprenyl-1,4-benzoquinol methylase: Tter_0503.

Reaction sequence 37 (genes listed for only part of it)
1) L-Glutamyl-tRNA(Glu) <=> (S)-4-Amino-5-oxopentanoate. Reaction R04109 (Tter_0286), as in step 2 of reaction sequence 34.
2) (S)-4-Amino-5-oxopentanoate <=> 5-Aminolevulinate. Reaction R02272 (Tter_0285, Tter_0352, Tter_1965), as in step 3 of reaction sequence 34.
3) 5-Aminolevulinate <=> Porphobilinogen. Reaction R00036 (Tter_1340), as in step 4 of reaction sequence 34.
4) Porphobilinogen <=> Hydroxymethylbilane. Reaction R00084 (Tter_1342), as in step 5 of reaction sequence 34.
5) Hydroxymethylbilane <=> Uroporphyrinogen III. Reaction R03165 (Tter_1341), as in step 6 of reaction sequence 34.
6) Uroporphyrinogen III <=> Precorrin 2. 2 S-Adenosyl-L-methionine + Uroporphyrinogen III <=> 2 S-Adenosyl-L-homocysteine + Precorrin 2 (R03194, EC 2.1.1.107). Catalysed by uroporphyrin-III C-methyltransferase: Tter_0581.
7) Precorrin 2 <=> Sirohydrochlorin. Precorrin 2 + NAD+ <=> Sirohydrochlorin + NADH + H+ (R03947, EC 1.3.1.76). Catalysed by precorrin-2 dehydrogenase: Tter_0580.
8) Sirohydrochlorin <=> Siroheme. Reaction R02864. No gene is listed for this step.

Reaction sequence 38 (genes listed for only part of it)
1) Phosphoenolpyruvate + D-Erythrose 4-phosphate <=> 2-Dehydro-3-deoxy-D-arabino-heptonate 7-phosphate. Phosphoenolpyruvate + D-Erythrose 4-phosphate + H2O <=> 2-Dehydro-3-deoxy-D-arabino-heptonate 7-phosphate + Orthophosphate (R01826, EC 2.5.1.54). Catalysed by 3-deoxy-7-phosphoheptulonate synthase: Tter_1247, Tter_2065.
2) 2-Dehydro-3-deoxy-D-arabino-heptonate 7-phosphate <=> 3-Dehydroquinate. 2-Dehydro-3-deoxy-D-arabino-heptonate 7-phosphate <=> 3-Dehydroquinate + Orthophosphate (R03083, EC 4.2.3.4). Catalysed by 3-dehydroquinate synthase: Tter_1241.
3) 3-Dehydroquinate <=> 3-Dehydroshikimate. 3-Dehydroquinate <=> 3-Dehydroshikimate + H2O (R03084, EC 4.2.1.10). Catalysed by 3-dehydroquinate dehydratase II: Tter_1242.
4) 3-Dehydroshikimate <=> Shikimate. Reaction R02413. No gene is listed for this step.
5) Shikimate <=> Shikimate 3-phosphate. ATP + Shikimate <=> ADP + Shikimate 3-phosphate (R02412, EC 2.7.1.71). Catalysed by shikimate kinase: Tter_0165.
6) Shikimate 3-phosphate <=> 5-O-(1-Carboxyvinyl)-3-phosphoshikimate. Phosphoenolpyruvate + Shikimate 3-phosphate <=> Orthophosphate + 5-O-(1-Carboxyvinyl)-3-phosphoshikimate (R03460, EC 2.5.1.19). Catalysed by 3-phosphoshikimate 1-carboxyvinyltransferase: Tter_0107.
7) 5-O-(1-Carboxyvinyl)-3-phosphoshikimate <=> Chorismate. 5-O-(1-Carboxyvinyl)-3-phosphoshikimate <=> Chorismate + Orthophosphate (R01714, EC 4.2.3.5). Catalysed by chorismate synthase: Tter_0109.

Reaction sequence 39 (genes listed for only part of it)
1) Glycine <=> L-Serine. 5,10-Methylenetetrahydrofolate + Glycine + H2O <=> Tetrahydrofolate + L-Serine (R00945, EC 2.1.2.1). Catalysed by glycine hydroxymethyltransferase: Tter_0031.
2) L-Serine <=> Hydroxypyruvate. L-Serine + Glyoxylate <=> Hydroxypyruvate + Glycine (R00588, EC 2.6.1.45). Catalysed by alanine-glyoxylate transaminase / serine-glyoxylate transaminase / serine-pyruvate transaminase: Tter_0163.
3) Hydroxypyruvate <=> D-Glycerate. D-Glycerate + NAD+ <=> Hydroxypyruvate + NADH + H+ (R01388, EC 1.1.1.26). Catalysed by glyoxylate reductase: Tter_0350.
4) D-Glycerate <=> 2-Phospho-D-glycerate. D-Glycerate + ATP <=> 2-Phospho-D-glycerate + ADP (R08572, EC 2.7.1.165). Catalysed by glycerate 2-kinase: Tter_0099.
5) 2-Phospho-D-glycerate <=> Phosphoenolpyruvate. Reaction R00658 (Tter_0055), as in step 9 of reaction sequence 32.
6) Phosphoenolpyruvate <=> Oxaloacetate. Orthophosphate + Oxaloacetate <=> H2O + Phosphoenolpyruvate + CO2 (R00345, EC 4.1.1.31). Catalysed by phosphoenolpyruvate carboxylase: Tter_0308.
7) Oxaloacetate <=> (S)-Malate. Reaction R00342. No gene is listed for this step.
8) (S)-Malate <=> L-Malyl-CoA. Reaction R01256. No gene is listed for this step.
9) L-Malyl-CoA <=> Glyoxylate. Reaction R00473. No gene is listed for this step.
10) Glyoxylate <=> Glycine. Reaction R00588 (Tter_0163), as in step 2 of reaction sequence 39.

Reaction sequence 40
1) L-Glutamine <=> Carbamoyl phosphate. 2 ATP + L-Glutamine + HCO3- + H2O <=> 2 ADP + Orthophosphate + L-Glutamate + Carbamoyl phosphate (R00575, EC 6.3.5.5). Catalysed by carbamoyl-phosphate synthase large subunit: Tter_1370; carbamoyl-phosphate synthase small subunit: Tter_1371.
2) Carbamoyl phosphate <=> N-Carbamoyl-L-aspartate. Carbamoyl phosphate + L-Aspartate <=> Orthophosphate + N-Carbamoyl-L-aspartate (R01397, EC 2.1.3.2). Catalysed by aspartate carbamoyltransferase catalytic subunit: Tter_1373.
3) N-Carbamoyl-L-aspartate <=> (S)-Dihydroorotate. (S)-Dihydroorotate + H2O <=> N-Carbamoyl-L-aspartate (R01993, EC 3.5.2.3). Catalysed by dihydroorotase: Tter_1372.
4) (S)-Dihydroorotate <=> Orotate. (S)-Dihydroorotate + Quinone <=> Orotate + Hydroquinone (R01868, EC 1.3.5.2). Catalysed by dihydroorotate dehydrogenase: Tter_0325.
5) Orotate + 5-Phospho-alpha-D-ribose 1-diphosphate <=> Orotidine 5'-phosphate. Orotidine 5'-phosphate + Diphosphate <=> Orotate + 5-Phospho-alpha-D-ribose 1-diphosphate (R01870, EC 2.4.2.10). Catalysed by orotate phosphoribosyltransferase: Tter_1368.
6) Orotidine 5'-phosphate <=> UMP. Orotidine 5'-phosphate <=> UMP + CO2 (R00965, EC 4.1.1.23). Catalysed by orotidine-5'-phosphate decarboxylase: Tter_1293.

Reaction sequence 41
1) 5-Amino-6-(1-D-ribitylamino)uracil <=> 5-Amino-5-(4-hydroxybenzyl)-6-(D-ribitylimino)-5,6-dihydrouracil. 5-Amino-6-(1-D-ribitylamino)uracil + L-Tyrosine + S-Adenosyl-L-methionine <=> 5-Amino-5-(4-hydroxybenzyl)-6-(D-ribitylimino)-5,6-dihydrouracil + Iminoglycine + L-Methionine + 5'-Deoxyadenosine (R12161, EC 2.5.1.147). Catalysed by FO synthase: Tter_2623.
2) 5-Amino-5-(4-hydroxybenzyl)-6-(D-ribitylimino)-5,6-dihydrouracil <=> 7,8-Didemethyl-8-hydroxy-5-deazariboflavin. 5-Amino-5-(4-hydroxybenzyl)-6-(D-ribitylimino)-5,6-dihydrouracil + S-Adenosyl-L-methionine <=> 7,8-Didemethyl-8-hydroxy-5-deazariboflavin + Ammonia + L-Methionine + 5'-Deoxyadenosine (R12162, EC 4.3.1.32). Catalysed by FO synthase: Tter_2623.
3) New starting compound: (2S)-2-Phospholactate <=> (2S)-Lactyl-2-diphospho-5'-guanosine. (2S)-2-Phospholactate + GTP <=> (2S)-Lactyl-2-diphospho-5'-guanosine + Diphosphate (R09397, EC 2.7.7.68). Catalysed by 2-phospho-L-lactate/phosphoenolpyruvate guanylyltransferase: Tter_1863.
4) (2S)-Lactyl-2-diphospho-5'-guanosine + 7,8-Didemethyl-8-hydroxy-5-deazariboflavin <=> Coenzyme F420-0. 7,8-Didemethyl-8-hydroxy-5-deazariboflavin + (2S)-Lactyl-2-diphospho-5'-guanosine <=> Coenzyme F420-0 + GMP (R09398, EC 2.7.8.28). Catalysed by LPPG:FO 2-phospho-L-lactate transferase: Tter_1864.
5) Coenzyme F420-0 <=> Coenzyme F420-1. Coenzyme F420-0 + GTP + L-Glutamate <=> Coenzyme F420-1 + GDP + Orthophosphate (R09399, EC 6.3.2.31). Catalysed by coenzyme F420-0:L-glutamate ligase / coenzyme F420-1:gamma-L-glutamate ligase: Tter_1862.
6) Coenzyme F420-1 <=> Coenzyme F420. Coenzyme F420-1 + GTP + L-Glutamate <=> Coenzyme F420 + GDP + Orthophosphate (R09400, EC 6.3.2.34). Catalysed by coenzyme F420-0:L-glutamate ligase / coenzyme F420-1:gamma-L-glutamate ligase: Tter_1862.

Reaction sequence 42 (genes listed for only part of it)
1) Malonyl-[acyl-carrier protein] <=> Malonyl-[acp] methyl ester. Reaction R09543. No gene is listed for this step.
2) Malonyl-[acp] methyl ester <=> 3-Ketoglutaryl-[acp] methyl ester. Malonyl-[acp] methyl ester + Malonyl-[acyl-carrier protein] <=> 3-Ketoglutaryl-[acp] methyl ester + CO2 + Acyl-carrier protein (R10115, EC 2.3.1.179). Catalysed by 3-oxoacyl-[acyl-carrier-protein] synthase II: Tter_0014, Tter_0021, Tter_1358.
3) 3-Ketoglutaryl-[acp] methyl ester <=> 3-Hydroxyglutaryl-[acp] methyl ester. 3-Ketoglutaryl-[acp] methyl ester + NADPH + H+ <=> 3-Hydroxyglutaryl-[acp] methyl ester + NADP+ (R10116, EC 1.1.1.100). Catalysed by 3-oxoacyl-[acyl-carrier protein] reductase: Tter_0012, Tter_0758.
4) 3-Hydroxyglutaryl-[acp] methyl ester <=> Enoylglutaryl-[acp] methyl ester. 3-Hydroxyglutaryl-[acp] methyl ester <=> Enoylglutaryl-[acp] methyl ester + H2O (R10117, EC 4.2.1.59). Catalysed by 3-hydroxyacyl-[acyl-carrier-protein] dehydratase: Tter_0677.
5) Enoylglutaryl-[acp] methyl ester <=> Glutaryl-[acp] methyl ester. Reaction R10118. No gene is listed for this step.
6) Glutaryl-[acp] methyl ester <=> 3-Ketopimeloyl-[acp] methyl ester. Glutaryl-[acp] methyl ester + Malonyl-[acyl-carrier protein] <=> 3-Ketopimeloyl-[acp] methyl ester + CO2 + Acyl-carrier protein (R10119, EC 2.3.1.179). Catalysed by 3-oxoacyl-[acyl-carrier-protein] synthase II: Tter_0014, Tter_0021, Tter_1358.
7) 3-Ketopimeloyl-[acp] methyl ester <=> 3-Hydroxypimeloyl-[acp] methyl ester. 3-Ketopimeloyl-[acp] methyl ester + NADPH + H+ <=> 3-Hydroxypimeloyl-[acp] methyl ester + NADP+ (R10120, EC 1.1.1.100). Catalysed by 3-oxoacyl-[acyl-carrier protein] reductase: Tter_0012, Tter_0758.
8) 3-Hydroxypimeloyl-[acp] methyl ester <=> Enoylpimeloyl-[acp] methyl ester. 3-Hydroxypimeloyl-[acp] methyl ester <=> Enoylpimeloyl-[acp] methyl ester + H2O (R10121, EC 4.2.1.59). Catalysed by 3-hydroxyacyl-[acyl-carrier-protein] dehydratase: Tter_0677.
9) Enoylpimeloyl-[acp] methyl ester <=> Pimeloyl-[acyl-carrier protein] methyl ester. Reaction R10122. No gene is listed for this step.
10) Pimeloyl-[acyl-carrier protein] methyl ester <=> Pimeloyl-[acyl-carrier protein]. Reaction R09725. No gene is listed for this step.

Reaction sequence 43 (genes listed for only part of it)
1) D-Fructose 6-phosphate <=> D-Glucosamine 6-phosphate. L-Glutamine + D-Fructose 6-phosphate <=> L-Glutamate + D-Glucosamine 6-phosphate (R00768, EC 2.6.1.16). Catalysed by glutamine---fructose-6-phosphate transaminase (isomerizing): Tter_0139, Tter_0502, Tter_2686.
2) D-Glucosamine 6-phosphate <=> alpha-D-Glucosamine 1-phosphate. Reaction R02060. No gene is listed for this step.
3) alpha-D-Glucosamine 1-phosphate <=> N-Acetyl-alpha-D-glucosamine 1-phosphate. Acetyl-CoA + alpha-D-Glucosamine 1-phosphate <=> CoA + N-Acetyl-alpha-D-glucosamine 1-phosphate (R05332, EC 2.3.1.157). Catalysed by bifunctional UDP-N-acetylglucosamine pyrophosphorylase / glucosamine-1-phosphate N-acetyltransferase: Tter_0017.

The pathway described above: Metabolic pathways - Thermobaculum terrenum
KEGG pathway ttr01100
